Path2Models BMID000000142334: Butanoate metabolism
Organism: Shigella flexneri serotype X (strain 2002017)
15 reactions and 30 genes.
The model assigns no subsystems; reactions are grouped by the KEGG pathway of their KEGG reaction, so a group may be only a fragment of its pathway. Arrows are two-way because the pipeline did not curate directions.

- H(+) + crotonoyl-CoA(4-) + FADH2 <=> H(+) + butanoyl-CoA + FAD in the intracellular. Butanoyl-CoA:oxygen 2-oxidoreductase (EC 1.3.3.6, 1.3.8.1, 1.3.8.7, 1.3.99.-, 1.3.99.2, 1.3.99.3), encoded by SFxv_0288.
- H(+) + NADH(2-) + butanoyl-CoA <=> butanal + CoA + NAD(+) in the intracellular. butanal:NAD+ oxidoreductase (CoA-acylating) (EC 1.2.1.10, 1.2.1.57), encoded by SFxv_1413.
- H(+) + NADH(2-) + acetoacetyl-CoA(4-) <=> (S)-3-hydroxybutanoyl-CoA(4-) + NAD(+) in the intracellular. (S)-3-Hydroxybutanoyl-CoA:NAD+ oxidoreductase (EC 1.1.1.157, 1.1.1.211, 1.1.1.35), encoded by SFxv_2664 or SFxv_4275.
- H2O + crotonoyl-CoA(4-) <=> (S)-3-hydroxybutanoyl-CoA(4-) in the intracellular. (S)-3-Hydroxybutanoyl-CoA hydro-lyase (EC 4.2.1.-, 4.2.1.116, 4.2.1.17, 4.2.1.55), encoded by SFxv_2664 or SFxv_4275.
- (R)-3-hydroxybutanoyl-CoA(4-) <=> (S)-3-hydroxybutanoyl-CoA(4-) in the intracellular. (S)-3-Hydroxybutanoyl-CoA 3-epimerase (EC 5.1.2.3), encoded by SFxv_2664 or SFxv_4275.
- H(+) + acetoacetyl-CoA(4-) + NADPH <=> (S)-3-hydroxybutanoyl-CoA(4-) + NADP(+) in the intracellular. (S)-3-Hydroxybutanoyl-CoA:NADP+ oxidoreductase (EC 1.1.1.157, 1.1.1.35), encoded by SFxv_2664 or SFxv_4275.
- H(+) + NADH(2-) + crotonoyl-CoA(4-) <=> butanoyl-CoA + NAD(+) in the intracellular. Butanoyl-CoA:(acceptor) 2,3-oxidoreductase (EC 1.3.1.44, 1.3.8.1, 1.3.99.2), encoded by SFxv_0288.
- CoA + acetoacetyl-CoA(4-) <=> 2 acetyl-CoA(4-) in the intracellular. Acetyl-CoA:acetyl-CoA C-acetyltransferase (EC 2.3.1.16, 2.3.1.9), encoded by SFxv_3128.
- CoA + pyruvate <=> acetyl-CoA(4-) + formate in the intracellular. Acetyl-CoA:formate C-acetyltransferase (EC 1.97.1.4, 2.3.1.54), encoded by SFxv_0843 or SFxv_3461 or SFxv_4391 or SFxv_0117 or SFxv_0118 or SFxv_0119.
- H(+) + CO(2) + reduced ferredoxin + acetyl-CoA(4-) <=> CoA + oxidized ferredoxin + pyruvate in the intracellular. pyruvate:ferredoxin 2-oxidoreductase (CoA-acetylating) (EC 1.2.7.-, 1.2.7.1), encoded by SFxv_0117 or SFxv_0118 or SFxv_0119 or SFxv_0843 or SFxv_3461 or SFxv_4391 or SFxv_2038.
- H(+) + 2 pyruvate <=> CO(2) + 2-acetyllactate in the intracellular. pyruvate:pyruvate acetaldehydetransferase (decarboxylating) (EC 2.2.1.6, 4.1.3.18), encoded by SFxv_0076 or SFxv_0077 or SFxv_4122 or SFxv_4123 or SFxv_4189 or SFxv_4190.
- H(+) + L-glutamate <=> CO(2) + 4-aminobutanoate in the intracellular. L-glutamate 1-carboxy-lyase (4-aminobutanoate-forming) (EC 4.1.1.15, 4.1.1.19), encoded by SFxv_1942 or SFxv_3919.
- 4-oxobutanoate + L-glutamate <=> 4-aminobutanoate + 2-oxoglutarate in the intracellular. 4-aminobutanoate:2-oxoglutarate aminotransferase (EC 2.6.1.19), encoded by SFxv_1480 or SFxv_2948.
- 4-oxobutanoate + L-alanine zwitterion <=> 4-aminobutanoate + pyruvate in the intracellular. 4-aminobutyrate transaminase (pyruvate dependent) (EC 2.6.1.-, 2.6.1.96), encoded by SFxv_1480 or SFxv_2948.
- succinate(2-) + Ubiquinone <=> Ubiquinol + fumarate(2-) in the intracellular. Succinate:ubiquinone oxidoreductase (EC 1.3.5.1), encoded by SFxv_0632 or SFxv_0633 or SFxv_0634 or SFxv_0635 or SFxv_4698 or SFxv_4699 or SFxv_4700 or SFxv_4701.

Genes: SFxv_0288, SFxv_2664, SFxv_4275, SFxv_3128, SFxv_1480, SFxv_2948, SFxv_1942, SFxv_3919, SFxv_0076, SFxv_0077, SFxv_4122, SFxv_4123, SFxv_4189, SFxv_4190, SFxv_0843, SFxv_3461, SFxv_4391, SFxv_0117, SFxv_0118, SFxv_0119, SFxv_1413, SFxv_2038, SFxv_0632, SFxv_0633, SFxv_0634, SFxv_0635, SFxv_4698, SFxv_4699, SFxv_4700, SFxv_4701